Hyphomicrobium-nitrativorans (paromita98/RECONSTRUCTION-OF-GENOME-SCALE-METABOLIC-MODEL): L-glutamate degradation II
Organism: Hyphomicrobium nitrativorans
8 reactions and 5 genes.

reaction | equation | compartment | EC | gene rule | PMID
L-Aspartate:2-oxoglutarate aminotransferase | 2-Oxoglutarate + L-Aspartate ⇌ L-Glutamate + Oxaloacetate | cytosol | 2.6.1.1 | NC_022997_1_1912872_1914077 | -
L-Phenylalanine:2-oxoglutarate aminotransferase | 2-Oxoglutarate + L-Phenylalanine ⇌ L-Glutamate + Phenylpyruvate | cytosol | 2.6.1.1, 2.6.1.57, 2.6.1.27 | NC_022997_1_1834355_1835497 or NC_022997_1_1912872_1914077 | -
L-Tyrosine:2-oxoglutarate aminotransferase | 2-Oxoglutarate + L-Tyrosine ⇌ L-Glutamate + p-hydroxyphenylpyruvate | cytosol | 2.6.1.1 | NC_022997_1_1834355_1835497 or NC_022997_1_1912872_1914077 | -
L-Cysteine:2-oxoglutarate aminotransferase | 2-Oxoglutarate + L-Cysteine ⇌ L-Glutamate + Mercaptopyruvate | cytosol | 2.6.1.3 | NC_022997_1_1912872_1914077 or NC_022997_1_3286014_3287189 or NC_022997_1_683362_682187 | -
L-Cysteate:2-oxoglutarate aminotransferase | 2-Oxoglutarate + L-Cysteate ⇌ L-Glutamate + 3-Sulfopyruvate | cytosol | 2.6.1.1 | NC_022997_1_1912872_1914077 | -
3-Sulfino-L-alanine:2-oxoglutarate aminotransferase | 2-Oxoglutarate + 3-Sulfinoalanine ⇌ L-Glutamate + 3-Sulfinopyruvate | cytosol | 2.6.1.1 | NC_022997_1_1912872_1914077 | -
L-erythro-4-Hydroxyglutamate:2-oxoglutarate aminotransferase | 2-Oxoglutarate + (2S,4R)-2-amino-4-hydroxypentanedioate ⇌ L-Glutamate + (2R)-2-hydroxy-4-oxopentanedioate | cytosol | 2.6.1.1 | NC_022997_1_1912872_1914077 | -
L-Aspartate ammonia-lyase | L-Aspartate → NH3 + Fumarate | cytosol | 4.3.1.1 | NC_022997_1_3262319_3260946 | -

Genes: NC_022997_1_1912872_1914077, NC_022997_1_3262319_3260946, NC_022997_1_1834355_1835497, NC_022997_1_3286014_3287189, NC_022997_1_683362_682187